Cardiolipin Biosynthesis CL(10:0/16:0/i-19:0/i-21:0) (SMP0178350)

Organism: Homo sapiens
Category: Metabolite Pathway / Metabolic

Description:
Cardiolipin (CL) is an important component of the inner mitochondrial membrane where it constitutes about 20% of the total lipid composition. It is essential for the optimal function of numerous enzymes that are involved in mitochondrial energy metabolism (Wikipedia). Cardiolipin biosynthesis occurs mainly in the mitochondria, but there also exists an alternative synthesis route for CDP-diacylglycerol that takes place in the endoplasmic reticulum. This second route may supplement this pathway. All membrane-localized enzymes are coloured dark green in the image. First, dihydroxyacetone phosphate (or glycerone phosphate) from glycolysis is used by the cytosolic enzyme glycerol-3-phosphate dehydrogenase [NAD(+)] to synthesize sn-glycerol 3-phosphate. Second, the mitochondrial outer membrane enzyme glycerol-3-phosphate acyltransferase esterifies an acyl-group to the sn-1 position of sn-glycerol 3-phosphate to form 1-acyl-sn-glycerol 3-phosphate (lysophosphatidic acid or LPA). Third, the enzyme 1-acyl-sn-glycerol-3-phosphate acyltransferase converts LPA into phosphatidic acid (PA or 1,2-diacyl-sn-glycerol 3-phosphate) by esterifying an acyl-group to the sn-2 position of the glycerol backbone. PA is then transferred to the inner mitochondrial membrane to continue cardiolipin synthesis. Fourth, magnesium-dependent phosphatidate cytidylyltransferase catalyzes the conversion of PA into CDP-diacylglycerol. Fifth, CDP-diacylglycerol--glycerol-3-phosphate 3-phosphatidyltransferase synthesizes phosphatidylglycerophosphate (PGP). Sixth, phosphatidylglycerophosphatase and protein-tyrosine phosphatase dephosphorylates PGP to form phosphatidylglycerol (PG). Last, cardiolipin synthase catalyzes the synthesis of cardiolipin by transferring a phosphatidyl group from a second CDP-diacylglycerol to PG. It requires a divalent metal cation cofactor.

Reactions among these elements:
1. Dihydroxyacetone phosphate + NADH => Glycerol 3-phosphate + NAD; catalyst: Glycerol-3-phosphate dehydrogenase [NAD(+)], cytoplasmic (GPD1)
2. Decanoyl-CoA + Glycerol 3-phosphate => Coenzyme A + LysoPA(10:0/0:0); catalyst: Glycerol-3-phosphate acyltransferase (GPAM), glycerol-3-phosphate acyltransferase

Proteins:
Glycerol-3-phosphate dehydrogenase [NAD(+)], cytoplasmic (GPD1, P21695); 1-Acyl-sn-glycerol-3-phosphate acyltransferase epsilon (AGPAT5, Q9NUQ2); Phosphatidate cytidylyltransferase 2 (CDS2, O95674); CDP-diacylglycerol--glycerol-3-phosphate 3-phosphatidyltransferase, mitochondrial (PGS1, Q32NB8); Phosphatidylglycerophosphatase and protein-tyrosine phosphatase 1 (PTPMT1, Q8WUK0); Cardiolipin synthase (CRLS1, Q9UJA2); Glycerol-3-phosphate acyltransferase

Genes in the diagram:
GPAM

Metabolites:
CDP-DG(10:0/16:0); CDP-DG(i-19:0/i-21:0); Coenzyme A; Cytidine monophosphate; Cytidine triphosphate; Decanoyl-CoA; Dihydroxyacetone phosphate; Glycerol 3-phosphate; Hydrogen Ion; LysoPA(10:0/0:0); NAD; NADH; PA(10:0/16:0); PG(16:0/16:0); PGP(10:0/16:0); Phosphate; Pyrophosphate; Water

References:
PMID 16678169, PMID 21173190, PMID 22409430, PMID 16460752, PMID 24549054, PMID 7772607, PMID 14702039, PMID 17974005